A KEGG organism pathway
Organism: Corynebacterium sp. Z-1 (Prokaryotes > Bacteria > Actinomycetota > Corynebacterium)
Projected from a reference pathway through KEGG orthologs, so not all of it need apply to this organism.
Only part of this genome's gene assignments is listed here.

Genes:
- rplJ (RIU96_03995): large subunit ribosomal protein L10 [K02864]
- rplK (RIU96_03955): large subunit ribosomal protein L11 [K02867]
- rplN (RIU96_04170): large subunit ribosomal protein L14 [K02874]
- rplO (RIU96_04255): large subunit ribosomal protein L15 [K02876]
- rplP (RIU96_04140): large subunit ribosomal protein L16 [K02878]
- rplR (RIU96_04240): large subunit ribosomal protein L18 [K02881]
- rplT (RIU96_07995): large subunit ribosomal protein L20 [K02887]
- rplU (RIU96_11080): large subunit ribosomal protein L21 [K02888]
- rplV (RIU96_04130): large subunit ribosomal protein L22 [K02890]
- rplW (RIU96_04115): large subunit ribosomal protein L23 [K02892]
- rplX (RIU96_04175): large subunit ribosomal protein L24 [K02895]
- RIU96_06190: 50S ribosomal protein L25/general stress protein Ctc [K02897]
- rpmA (RIU96_11075): large subunit ribosomal protein L27 [K02899]
- rpmB (RIU96_05885): large subunit ribosomal protein L28 [K02902]
- rpmC (RIU96_04145): large subunit ribosomal protein L29 [K02904]
- rplC (RIU96_04105): large subunit ribosomal protein L3 [K02906]
- rpmD (RIU96_04250): large subunit ribosomal protein L30 [K02907]
- rpmG (RIU96_05880): large subunit ribosomal protein L33 [K02913]
- rpmH (RIU96_02125): large subunit ribosomal protein L34 [K02914]
- rpmI (RIU96_07990): large subunit ribosomal protein L35 [K02916]
- ykgO (RIU96_11720): large subunit ribosomal protein L36 [K02919]
- rplE (RIU96_04180): large subunit ribosomal protein L5 [K02931]
- rplL (RIU96_04000): large subunit ribosomal protein L7/L12 [K02935]
- rplI (RIU96_01630): large subunit ribosomal protein L9 [K02939]
- rpsA (RIU96_07905): small subunit ribosomal protein S1 [K02945]
- rpsK (RIU96_04295): small subunit ribosomal protein S11 [K02948]
- rpsL (RIU96_04030): small subunit ribosomal protein S12 [K02950]
- rpsM (RIU96_04290): small subunit ribosomal protein S13 [K02952]
- rpsN (RIU96_05875): small subunit ribosomal protein S14 [K02954]
- rpsP (RIU96_09700): small subunit ribosomal protein S16 [K02959]
- rpsQ (RIU96_04150): small subunit ribosomal protein S17 [K02961]
- rpsR (RIU96_05870): small subunit ribosomal protein S18 [K02963]
- rpsS (RIU96_04125): small subunit ribosomal protein S19 [K02965]
- rpsB (RIU96_09635): small subunit ribosomal protein S2 [K02967]
- rpsC (RIU96_04135): small subunit ribosomal protein S3 [K02982]
- rpsD (RIU96_04300): small subunit ribosomal protein S4 [K02986]
- rpsE (RIU96_04245): small subunit ribosomal protein S5 [K02988]
- rpsF (RIU96_01640): small subunit ribosomal protein S6 [K02990]
- rpsG (RIU96_04035): small subunit ribosomal protein S7 [K02992]
- rpsH (RIU96_04230): small subunit ribosomal protein S8 [K02994]
- rpsI (RIU96_04370): small subunit ribosomal protein S9 [K02996]

Name of this pathway: Ribosome - Corynebacterium sp. Z-1
KEGG pathway core03010
Class: Genetic Information Processing > Translation
